# Biosynthesis of unsaturated fatty acids - Salmonella enterica subsp. enterica serovar Choleraesuis
KEGG pathway sec01040
Organism: Salmonella enterica subsp. enterica serovar Choleraesuis (Prokaryotes > Bacteria > Enterobacteria > Salmonella)
Derived from the reference map by orthology, which does not show that the pathway is active here.
Class: Metabolism > Lipid metabolism

Reactions:
Palmitoyl-CoA => Hexadecanoic acid. Palmitoyl-CoA + H2O <=> CoA + Hexadecanoic acid (R01274, EC 3.1.2.2, 3.1.2.20, 3.1.2.-). Catalysed by acyl-CoA thioesterase I: tesA (SCH_0547); acyl-CoA thioesterase II: tesB (SCH_0507); acyl-CoA thioesterase: yciA (SCH_1732).
